Cysteine and methionine metabolism in Saccharomyces cerevisiae S288C
Subsystem of tarmodooiiiuuu (hongzhonglu/AlphaGEM), a genome-scale metabolic model of Saccharomyces cerevisiae S288C. It holds 29 reactions and 22 genes.

1. 5'-methylthioadenosine phosphorylase (r_0075), EC 2.4.2.28
   5'-S-methyl-5'-thioadenosine + phosphate => adenine + S-methyl-5-thio-alpha-D-ribose 1-phosphate  (cytosol)
   Genes: Q09816
   Evidence: PMID 14506228

2. 5-methylthioribose-1-phosphate isomerase (r_0087)
   S-methyl-5-thio-alpha-D-ribose 1-phosphate <=> S-methyl-5-thio-D-ribulose 1-phosphate  (cytosol)
   Genes: O60185
   Evidence: PMID 14506228

3. 5-methylthio-5-deoxy-D-ribulose 1-phosphate dehydratase (r_0086)
   S-methyl-5-thio-D-ribulose 1-phosphate => 5-(methylsulfanyl)-2,3-dioxopentyl phosphate + H2O  (cytosol)
   Genes: Q9HE08
   Evidence: PMID 14506228
   Note: MetaNetX ID curated (PR #220)

4. 2,3-diketo-5-methylthio-1-phosphopentane degradation reaction (r_0013), EC 1.13.11.54, 3.1.3.77
   5-(methylsulfanyl)-2,3-dioxopentyl phosphate + 3 H2O => 4-methylthio-2-oxobutanoate + formate + 6 H+ + phosphate  (cytosol)
   Genes: Q9P6Q2 and O94286
   Evidence: PMID 14506228

5. 2-keto-4-methylthiobutyrate transamination (r_0026)
   4-methylthio-2-oxobutanoate + L-glutamate => 2-oxoglutarate + L-methionine  (cytosol)
   Genes: O14370 or O14192
   Evidence: PMID 14506228

6. 2-aminobutanoate:2-oxoglutarate aminotransferase (r_4355), EC 2.6.1.42
   2-oxobutanoate + L-glutamate <=> 2-oxoglutarate + 2-aminobutanoate  (cytosol)
   Note: added after the Biolog update (PR #149); 2-aminobutanoate_N Source

7. methionine adenosyltransferase (r_0726), EC 2.5.1.6
   ATP + H2O + L-methionine => diphosphate + phosphate + S-adenosyl-L-methionine  (cytosol)
   Genes: O60198
   Evidence: PMID 194884

8. diphthine synthase (r_0359), EC 2.1.1.314
   2-(3-amino-3-carboxypropyl)-L-histidine + S-adenosyl-L-methionine => 2-[3-carboxy-3-(methylammonio)propyl]-L-histidine + H+ + S-adenosyl-L-homocysteine  (cytosol)
   Genes: O74898
   Evidence: PMID 1508200

9. adenosylhomocysteinase (r_0144), EC 3.3.1.1
   H2O + S-adenosyl-L-homocysteine => adenosine + L-homocysteine  (cytosol)
   Genes: O13639
   Evidence: PMID 15556636

10. 5-methyltetrahydropteroyltriglutamate-homocysteine S-methyltransferase (r_0085), EC 2.1.1.14
   5-methyltetrahydropteroyltri-L-glutamic acid + L-homocysteine => L-methionine + tetrahydropteroyltri-L-glutamic acid  (cytosol)
   Genes: Q9UT19
   Evidence: PMID 3542720

11. L-methionine:thioredoxin-disulfide S-oxidoreductase (r_4186), EC 1.8.4.11
   H2O + L-methionine + TRX1 disulphide <=> H+ + TRX1 + L-methionine (S)-S-oxide  (cytosol)
   Genes: Q09859
   Note: added after new annotation (PR #142) | alternative MetaNetX ID MNXR139547 (PR #220) | model.S(601,3553) curated (PR #222)

12. N-Acyl-Aliphatic-L-Amino Acid Amidohydrolase (r_4397), EC 3.5.1.14
   H2O + N(alpha)-acetyl-L-methionine <=> acetate + L-methionine  (cytosol)
   Note: added after the Biolog update (PR #149); N(alpha)-acetyl-L-methionine_S Source

13. homocysteine S-methyltransferase (r_0544), EC 2.1.1.10
   L-homocysteine + S-adenosyl-L-methionine => H+ + L-methionine + S-adenosyl-L-homocysteine  (cytosol)
   Genes: P87138
   Evidence: PMID 11013242

14. methionine synthase (r_0727), EC 2.1.1.14
   5-methyltetrahydrofolate + L-homocysteine => L-methionine + THF  (cytosol)
   Genes: Q9UT19
   Evidence: PMID 16083849
   Note: model.S(601,584) curated (PR #222)

15. O4-succinyl-L-homoserine:hydrogen sulfide S-(3-amino-3-carboxypropyl)transferase; O-succinyl-L-homoserine succinate-lyase (adding hydrogen sulfide) (r_4484), EC 2.5.1.-, 2.5.1.48
   hydrogen sulfide + O-succinyl-L-homoserine <=> L-homocysteine + succinate  (cytosol)
   Genes: O74314
   Note: added after the Biolog update (PR #149); rhea:27826;L-methionine_N Source

16. O-succinylhomoserine lyase (L-cysteine) (r_0815), EC 4.4.1.1
   L-cysteine + O-succinyl-L-homoserine <=> H+ + L-cystathionine + succinate  (cytosol)
   Genes: O74314
   Evidence: PMID 8511969

17. cystathionine b-lyase (r_0308), EC 4.4.1.8
   H2O + L-cystathionine => ammonium + L-homocysteine + pyruvate  (cytosol)
   Genes: O94350
   Evidence: PMID 10922376

18. O3-acetyl-L-serine:hydrogen-sulfide 2-amino-2-carboxyethyltransferase; O3-acetyl-L-serine acetate-lyase (adding hydrogen sulfide) (r_4249), EC 2.5.1.47
   O-acetyl-L-serine + hydrogen sulfide <=> acetate + L-cysteine  (mitochondrion)
   Genes: O59701
   Note: added after new annotation (PR #142)

19. O-Succinyl-L-homoserine succinate-lyase (deaminating; 2-oxobutanoate-forming) (r_4274), EC 2.5.1.48
   H2O + O-succinyl-L-homoserine => 2-oxobutanoate + ammonium + H+ + succinate  (cytosol)
   Genes: O74314
   Note: added after new annotation (PR #142) | rxnDirection curated (PR #227)

20. Iron sulfur cluster assembly protein 2, mitochondrial (Iron sulfur cluster scaffold protein 2) (r_4325)
   S-sulfanyl-[L-cysteine desulfurase] + [disordered-form [Fe-S] cluster scaffold protein] => S-sulfanyl-[cysteine desulfurase]-[disordered-form scaffold protein] complex  (mitochondrion)
   Genes: Q9UTC6
   Note: added after new annotation (PR #142)

21. 3-Sulfino-L-alanine 4-carboxy-lyase (r_4374), EC 3.13.1.-
   H2O + 3-sulfino-L-alanine => H+ + L-alanine + sulphite  (cytosol)
   Note: added after the Biolog update (PR #149); rhea:28278;3-sulfino-L-alanine_S Source | model.S(601,3735) curated (PR #222)

22. Amino-Acid N-Acetyltransferase (r_4380)
   CoA + H+ + N-acetyl-L-cysteine <=> acetyl-CoA + L-cysteine  (cytosol)
   Note: added after the Biolog update (PR #149); bigg:RE2223M;N-acetyl-L-cysteine_S Source

23. homoserine O-trans-acetylase (r_0549), EC 2.3.1.31
   acetyl-CoA + L-homoserine => CoA + O-acetyl-L-homoserine  (cytosol)
   Genes: O60062
   Evidence: PMID 16232856

24. cystathionine gamma-synthase (r_0311), EC 2.5.1.48
   L-cysteine + O-acetyl-L-homoserine => acetate + H+ + L-cystathionine  (cytosol)
   Genes: O74314
   Evidence: PMID 10821189

25. O-acetylhomoserine (thiol)-lyase (r_0812), EC 2.5.1.47, 2.5.1.49
   methanethiol + O-acetyl-L-homoserine => acetate + H+ + L-methionine  (cytosol)
   Genes: O13326
   Evidence: PMID 15042590

26. O-acetylhomoserine (thiol)-lyase (r_0813), EC 2.5.1.47, 2.5.1.49
   hydrogen sulfide + O-acetyl-L-homoserine => acetate + L-homocysteine  (cytosol)
   Genes: O13326
   Evidence: PMID 15042590
   Note: model.S(601,655) curated (PR #222)

27. serine O-acetyltransferase (r_0992)
   acetyl-CoA + L-serine => CoA + O-acetyl-L-serine  (cytosol)
   Genes: Q9UTI3 and O74985 and O74519
   Evidence: PMID 8335636

28. cysteine synthase (r_0312), EC 2.5.1.47, 2.5.1.49
   hydrogen sulfide + O-acetyl-L-serine => acetate + L-cysteine  (cytosol)
   Genes: O13326
   Evidence: PMID 21623372, 7765825
   Note: model.S(601,277) curated (PR #222)

29. L-cysteate bisulfite-lyase (deaminating) (r_4411), EC 4.4.1.25
   H2O + L-cysteate => ammonium + H+ + pyruvate + sulphite  (cytosol)
   Note: added after the Biolog update (PR #149); rhea:13441;L-cysteate_S Source | model.S(601,3772) curated (PR #222)

Genes: Q9P6Q2, O94286, O14370, O14192, Q09816, Q9UT19, Q9HE08, O60185, O13639, O94350, O74314, O13326, O74898, P87138, O60062, O60198, Q9UTI3, O74985, O74519, Q09859, O59701, Q9UTC6